AGORA2 Streptococcus agalactiae GB00933: Vitamin B12 metabolism
Organism: Streptococcus agalactiae GB00933
10 reactions.

- ATP + Cobinamide + proton <=> Adenosyl cobinamide + triphosphate(5-) in the cytosol. Cobinamide adenyltransferase (EC 2.5.1.17), no gene assigned.
- Adenosyl cobinamide + ATP => Adenosyl cobinamide phosphate + ADP + proton in the cytosol. Adenosyl cobinamide kinase (EC 2.7.1.156), no gene assigned.
- Adenosyl cobinamide phosphate + GTP + proton => Adenosine-GDP-cobinamide + Diphosphate in the cytosol. Adenosyl cobinamide phosphate guanyltransferase (EC 2.7.1.156), no gene assigned.
- Adenosine-GDP-cobinamide + N1-(alpha-D-ribosyl)-5,6-dimethylbenzimidazole => Adenosylcobalamin + GMP + proton in the cytosol. Adenosylcobalamin 5-phosphate synthase (EC 3.1.3.73), no gene assigned.
- 2 S-Adenosyl-L-methionine + Coproporphyrinogen III => 2 Carbon dioxide + 2 5-Deoxyadenosine + 2 L-methionine + Protoporphyrinogen IX in the cytosol. Oxygen Independent coproporphyrinogen-III oxidase (EC 1.3.99.22), no gene assigned.
- 3 Fumarate + Protoporphyrinogen IX => Protoporphyrin + 3 Succinate in the cytosol. protoporphyrinogen oxidase (anaerobic) (EC 1.3.3.4), no gene assigned.
- N1-(5-Phospho-alpha-D-ribosyl)-5,6-dimethylbenzimidazole + Water => hydrogenphosphate + N1-(alpha-D-ribosyl)-5,6-dimethylbenzimidazole in the cytosol. alpha-ribazole 5-phosphate phosphatase (EC 3.1.3.-), no gene assigned.
- 2 S-Adenosyl-L-methionine + Uroporphyrinogen III => 2 S-Adenosyl-L-homocysteine + dihydrosirohydrochlorin + proton in the cytosol. uroporphyrinogen methyltransferase (EC 2.1.1.107), no gene assigned.
- dihydrosirohydrochlorin + Nicotinamide adenine dinucleotide => proton + Nicotinamide adenine dinucleotide - reduced + sirohydrochlorin in the cytosol. sirohydrochlorin dehydrogenase (NAD) (EC 1.3.1.76, 2.1.1.107), no gene assigned.
- Fe2+ + sirohydrochlorin => 3 proton + Siroheme in the cytosol. sirohydrochlorin ferrochelatase (EC 2.1.1.107, 1.3.1.76, 4.99.1.4), no gene assigned.